Membrane Lipid Metabolism in Corynebacterium coyleae DSM 44184
Subsystem of EMBL GEMs Corynebacterium coyleae DSM 44184, a genome-scale metabolic model of Corynebacterium coyleae DSM 44184. It holds 31 reactions and 1 gene.
The model file names no subsystems; reactions are grouped by the subsystem or pathway that their identifiers have in BiGG, VMH, KEGG or MetaCyc, so a group may be only a fragment of its pathway.

1. Acetyl-CoA C-acyltransferase (hexanoyl-CoA) (r), EC 2.3.1.9
   Acetyl-CoA + Hexanoyl-CoA (n-C6:0CoA) ⇌ 3-Oxooctanoyl-CoA + Coenzyme A  (cytosol)

2. 3-hydroxyacyl-CoA dehydrogenase (3-oxooctanoyl-CoA), EC 1.1.1.35
   3-Oxooctanoyl-CoA + H+ + Nicotinamide adenine dinucleotide - reduced ⇌ (S)-3-Hydroxyoctanoyl-CoA + Nicotinamide adenine dinucleotide  (cytosol)
   Genes: I6L55_RS10930

3. 3-hydroxyacyl-CoA dehydratase (3-hydroxyoctanoyl-CoA), EC 4.2.1.74
   (S)-3-Hydroxyoctanoyl-CoA ⇌ H2O + Trans-Oct-2-enoyl-CoA  (cytosol)
   Genes: I6L55_RS10930

4. Acyl-CoA dehydrogenase (octanoyl-CoA), EC 1.3.99.3
   Flavin adenine dinucleotide oxidized + Octanoyl-CoA (n-C8:0CoA) ⇌ Flavin adenine dinucleotide reduced + Trans-Oct-2-enoyl-CoA  (cytosol)

5. 3-hydroxyacyl-CoA dehydrogenase (3-oxooctanoyl-CoA), EC 1.1.1.35
   (S)-3-Hydroxyoctanoyl-CoA + Nicotinamide adenine dinucleotide → 3-Oxooctanoyl-CoA + H+ + Nicotinamide adenine dinucleotide - reduced  (cytosol)
   Genes: I6L55_RS10930

6. Acetyl-CoA C-acyltransferase (octanoyl-CoA) (r), EC 2.3.1.9
   Acetyl-CoA + Octanoyl-CoA (n-C8:0CoA) ⇌ 3-Oxodecanoyl-CoA + Coenzyme A  (cytosol)

7. 3-hydroxyacyl-CoA dehydrogenase (3-oxodecanoyl-CoA), EC 1.1.1.35
   3-Oxodecanoyl-CoA + H+ + Nicotinamide adenine dinucleotide - reduced ⇌ (S)-3-Hydroxydecanoyl-CoA + Nicotinamide adenine dinucleotide  (cytosol)
   Genes: I6L55_RS10930

8. 3-hydroxyacyl-CoA dehydratase (3-hydroxydecanoyl-CoA), EC 4.2.1.74
   (S)-3-Hydroxydecanoyl-CoA ⇌ Trans-Dec-2-enoyl-CoA + H2O  (cytosol)
   Genes: I6L55_RS10930

9. Acyl-CoA dehydrogenase (decanoyl-CoA), EC 1.3.99.3
   Decanoyl-CoA (n-C10:0CoA) + Flavin adenine dinucleotide oxidized ⇌ Trans-Dec-2-enoyl-CoA + Flavin adenine dinucleotide reduced  (cytosol)

10. 3-hydroxyacyl-CoA dehydrogenase (3-oxodecanoyl-CoA), EC 1.1.1.35
   (S)-3-Hydroxydecanoyl-CoA + Nicotinamide adenine dinucleotide → 3-Oxodecanoyl-CoA + H+ + Nicotinamide adenine dinucleotide - reduced  (cytosol)
   Genes: I6L55_RS10930

11. Acetyl-CoA C-acyltransferase (tetradecanoyl-CoA) (r), EC 2.3.1.9
   Acetyl-CoA + Tetradecanoyl-CoA (n-C14:0CoA) ⇌ 3-Oxohexadecanoyl-CoA + Coenzyme A  (cytosol)

12. 3-hydroxyacyl-CoA dehydrogenase (3-oxohexadecanoyl-CoA), EC 1.1.1.35
   3-Oxohexadecanoyl-CoA + H+ + Nicotinamide adenine dinucleotide - reduced ⇌ (S)-3-Hydroxyhexadecanoyl-CoA + Nicotinamide adenine dinucleotide  (cytosol)
   Genes: I6L55_RS10930

13. 3-hydroxyacyl-CoA dehydratase (3-hydroxyhexadecanoyl-CoA), EC 4.2.1.74
   (S)-3-Hydroxyhexadecanoyl-CoA ⇌ H2O + Trans-Hexadec-2-enoyl-CoA  (cytosol)
   Genes: I6L55_RS10930

14. 3-cis-2-trans-enoyl-CoA isomerase, EC 5.3.3.8
   Hexadecenoyl-CoA (n-C16:1CoA) ⇌ Trans-Hexadec-2-enoyl-CoA  (cytosol)
   Genes: I6L55_RS10930

15. 3-hydroxyacyl-CoA dehydrogenase (3-oxohexadecanoyl-CoA), EC 1.1.1.35
   (S)-3-Hydroxyhexadecanoyl-CoA + Nicotinamide adenine dinucleotide → 3-Oxohexadecanoyl-CoA + H+ + Nicotinamide adenine dinucleotide - reduced  (cytosol)
   Genes: I6L55_RS10930

16. 3-cis-2-trans-enoyl-CoA isomerase, EC 5.3.3.8
   Tetradecenoyl-CoA (n-C14:1CoA) ⇌ Trans-Tetradec-2-enoyl-CoA  (cytosol)
   Genes: I6L55_RS10930

17. 3-hydroxyacyl-CoA dehydratase (3-hydroxytetradecanoyl-CoA), EC 4.2.1.74
   (S)-3-Hydroxytetradecanoyl-CoA ⇌ H2O + Trans-Tetradec-2-enoyl-CoA  (cytosol)
   Genes: I6L55_RS10930

18. 3-cis-2-trans-enoyl-CoA isomerase, EC 5.3.3.8
   Octadecenoyl-CoA (n-C18:1CoA) ⇌ Trans-Octadec-2-enoyl-CoA  (cytosol)
   Genes: I6L55_RS10930

19. 3-hydroxyacyl-CoA dehydratase (3-hydroxyoctadecanoyl-CoA), EC 4.2.1.134
   (S)-3-Hydroxyoctadecanoyl-CoA ⇌ H2O + Trans-Octadec-2-enoyl-CoA  (cytosol)
   Genes: I6L55_RS10930

20. 3-hydroxyacyl-CoA dehydratase (3-hydroxybutanoyl-CoA), EC 4.2.1.55
   (S)-3-Hydroxybutanoyl-CoA ⇌ Crotonoyl-CoA + H2O  (cytosol)
   Genes: I6L55_RS10930

21. 3-hydroxyacyl-CoA dehydratase (3-hydroxyhexanoyl-CoA), EC 4.2.1.74
   (S)-3-Hydroxyhexanoyl-CoA ⇌ H2O + Trans-Hex-2-enoyl-CoA  (cytosol)
   Genes: I6L55_RS10930

22. 3-hydroxyacyl-CoA dehydrogenase (acetoacetyl-CoA), EC 1.1.1.35
   Acetoacetyl-CoA + H+ + Nicotinamide adenine dinucleotide - reduced ⇌ (S)-3-Hydroxybutanoyl-CoA + Nicotinamide adenine dinucleotide  (cytosol)
   Genes: I6L55_RS10930

23. 3-hydroxyacyl-CoA dehydrogenase (acetoacetyl-CoA), EC 1.1.1.35
   (S)-3-Hydroxybutanoyl-CoA + Nicotinamide adenine dinucleotide → Acetoacetyl-CoA + H+ + Nicotinamide adenine dinucleotide - reduced  (cytosol)
   Genes: I6L55_RS10930

24. 3-hydroxyacyl-CoA dehydrogenase (3-oxohexanoyl-CoA), EC 1.1.1.35
   3-Oxohexanoyl-CoA + H+ + Nicotinamide adenine dinucleotide - reduced ⇌ (S)-3-Hydroxyhexanoyl-CoA + Nicotinamide adenine dinucleotide  (cytosol)
   Genes: I6L55_RS10930

25. 3-hydroxyacyl-CoA dehydrogenase (3-oxohexanoyl-CoA), EC 1.1.1.35
   (S)-3-Hydroxyhexanoyl-CoA + Nicotinamide adenine dinucleotide → 3-Oxohexanoyl-CoA + H+ + Nicotinamide adenine dinucleotide - reduced  (cytosol)
   Genes: I6L55_RS10930

26. 3-hydroxyacyl-CoA dehydrogenase (3-oxododecanoyl-CoA), EC 1.1.1.35
   3-Oxododecanoyl-CoA + H+ + Nicotinamide adenine dinucleotide - reduced ⇌ (S)-3-Hydroxydodecanoyl-CoA + Nicotinamide adenine dinucleotide  (cytosol)
   Genes: I6L55_RS10930

27. 3-hydroxyacyl-CoA dehydrogenase (3-oxododecanoyl-CoA), EC 1.1.1.35
   (S)-3-Hydroxydodecanoyl-CoA + Nicotinamide adenine dinucleotide → 3-Oxododecanoyl-CoA + H+ + Nicotinamide adenine dinucleotide - reduced  (cytosol)
   Genes: I6L55_RS10930

28. 3-hydroxyacyl-CoA dehydrogenase (3-oxotetradecanoyl-CoA), EC 1.1.1.35
   3-Oxotetradecanoyl-CoA + H+ + Nicotinamide adenine dinucleotide - reduced ⇌ (S)-3-Hydroxytetradecanoyl-CoA + Nicotinamide adenine dinucleotide  (cytosol)
   Genes: I6L55_RS10930

29. 3-hydroxyacyl-CoA dehydrogenase (3-oxotetradecanoyl-CoA), EC 1.1.1.35
   (S)-3-Hydroxytetradecanoyl-CoA + Nicotinamide adenine dinucleotide → 3-Oxotetradecanoyl-CoA + H+ + Nicotinamide adenine dinucleotide - reduced  (cytosol)
   Genes: I6L55_RS10930

30. 3-hydroxyacyl-CoA dehydrogenase (3-oxooctadecanoyl-CoA), peroxisomal, EC 1.1.1.35
   3-Oxooctadecanoyl-CoA + H+ + Nicotinamide adenine dinucleotide - reduced ⇌ (S)-3-Hydroxyoctadecanoyl-CoA + Nicotinamide adenine dinucleotide  (cytosol)
   Genes: I6L55_RS10930

31. 3-hydroxyacyl-CoA dehydrogenase (3-oxooctadecanoyl-CoA), EC 1.1.1.35
   (S)-3-Hydroxyoctadecanoyl-CoA + Nicotinamide adenine dinucleotide → 3-Oxooctadecanoyl-CoA + H+ + Nicotinamide adenine dinucleotide - reduced  (cytosol)
   Genes: I6L55_RS10930